Path2Models BMID000000142217: Biosynthesis of ansamycins
Organism: Bifidobacterium animalis subsp. animalis (strain ATCC 25527 / DSM 20104 / JCM 1190 / R101-8)
1 reaction and 1 gene.
The model assigns no subsystems; reactions are grouped by the KEGG pathway of their KEGG reaction, so a group may be only a fragment of its pathway. Arrows are two-way because the pipeline did not curate directions.

1. sedoheptulose-7-phosphate:D-glyceraldehyde-3-phosphate glycolaldehydetransferase, EC 2.2.1.-, 2.2.1.1
   sedoheptulose 7-phosphate(2-) + 1-deoxy-1-imino-D-erythrose 4-phosphate <-> 3-amino-3-deoxy-D-fructose 6-phosphate + D-ribose 5-phosphate  (intracellular)
   Genes: BANAN_04165